Cardiolipin Biosynthesis CL(i-12:0/i-18:0/i-20:0/22:0) (PW551121)

Organism: Mus musculus
Category: Metabolic
Propagated by homology from PW481221

Description
Cardiolipin (CL) is an important component of the inner mitochondrial membrane where it constitutes about 20% of the total lipid composition. It is essential for the optimal function of numerous enzymes that are involved in mitochondrial energy metabolism (Wikipedia). Cardiolipin biosynthesis occurs mainly in the mitochondria, but there also exists an alternative synthesis route for CDP-diacylglycerol that takes place in the endoplasmic reticulum. This second route may supplement this pathway. All membrane-localized enzymes are coloured dark green in the image. First, dihydroxyacetone phosphate (or glycerone phosphate) from glycolysis is used by the cytosolic enzyme glycerol-3-phosphate dehydrogenase [NAD(+)] to synthesize sn-glycerol 3-phosphate. Second, the mitochondrial outer membrane enzyme glycerol-3-phosphate acyltransferase esterifies an acyl-group to the sn-1 position of sn-glycerol 3-phosphate to form 1-acyl-sn-glycerol 3-phosphate (lysophosphatidic acid or LPA). Third, the enzyme 1-acyl-sn-glycerol-3-phosphate acyltransferase converts LPA into phosphatidic acid (PA or 1,2-diacyl-sn-glycerol 3-phosphate) by esterifying an acyl-group to the sn-2 position of the glycerol backbone. PA is then transferred to the inner mitochondrial membrane to continue cardiolipin synthesis. Fourth, magnesium-dependent phosphatidate cytidylyltransferase catalyzes the conversion of PA into CDP-diacylglycerol. Fifth, CDP-diacylglycerol--glycerol-3-phosphate 3-phosphatidyltransferase synthesizes phosphatidylglycerophosphate (PGP). Sixth, phosphatidylglycerophosphatase and protein-tyrosine phosphatase dephosphorylates PGP to form phosphatidylglycerol (PG). Last, cardiolipin synthase catalyzes the synthesis of cardiolipin by transferring a phosphatidyl group from a second CDP-diacylglycerol to PG. It requires a divalent metal cation cofactor.

Reactions among these elements
1. Dihydroxyacetone phosphate + NADH => Glycerol 3-phosphate + NAD; catalysed by Glycerol-3-phosphate dehydrogenase [NAD(+)], cytoplasmic (Gpd1)
2. Isododecanoyl-CoA + Glycerol 3-phosphate => Coenzyme A + LysoPA(i-12:0/0:0); catalysed by Glycerol-3-phosphate acyltransferase
3. LysoPA(i-12:0/0:0) + Isooctadecanoyl-CoA => PA(i-12:0/i-18:0) + Coenzyme A; catalysed by 1-Acyl-sn-glycerol-3-phosphate acyltransferase epsilon
4. Cytidine triphosphate + PA(i-12:0/i-18:0) => Pyrophosphate + CDP-DG(i-12:0/i-18:0); catalysed by Phosphatidate cytidylyltransferase 2
5. CDP-DG(i-12:0/i-18:0) + Glycerol 3-phosphate => PGP(i-12:0/i-18:0) + Cytidine monophosphate; catalysed by CDP-diacylglycerol--glycerol-3-phosphate 3-phosphatidyltransferase, mitochondrial

Proteins
Glycerol-3-phosphate dehydrogenase [NAD(+)], cytoplasmic (Gpd1, P13707); Glycerol-3-phosphate dehydrogenase [NAD(+)], cytoplasmic (Gpd1, Q5DTS5); 1-Acyl-sn-glycerol-3-phosphate acyltransferase epsilon (Agpat5, Q9D1E8); 1-acyl-sn-glycerol-3-phosphate acyltransferase epsilon (Agpat5, Q8CGN6); Phosphatidate cytidylyltransferase 2 (Cds2, Q99L43); Phosphatidate cytidylyltransferase 2 (Cds2, Q6NSU1); CDP-diacylglycerol--glycerol-3-phosphate 3-phosphatidyltransferase, mitochondrial (Pgs1, Q8BHF7); CDP-diacylglycerol--glycerol-3-phosphate 3-phosphatidyltransferase, mitochondrial (Pgs1, Q8R4R7); Phosphatidylglycerophosphatase and protein-tyrosine phosphatase 1 (Ptpmt1, Q66GT5); Phosphatidylglycerophosphatase and protein-tyrosine phosphatase 1 (Ptpmt1, Q9D622); Glycerol-3-phosphate acyltransferase; Cardiolipin synthase

Genes in the diagram
Gpam, Crls1

Metabolites
CDP-DG(i-12:0/i-18:0); Coenzyme A; Cytidine monophosphate; Cytidine triphosphate; Dihydroxyacetone phosphate; Glycerol 3-phosphate; Hydrogen Ion; Isododecanoyl-CoA; Isooctadecanoyl-CoA; LysoPA(i-12:0/0:0); NAD; NADH; PA(i-12:0/i-18:0); PG(16:0/16:0); PGP(i-12:0/i-18:0); Phosphate; Pyrophosphate; Water